Taurine and hypotaurine metabolism in Brucella melitensis NI
Subsystem of Path2Models BMID000000142593, a genome-scale metabolic model of Brucella melitensis NI. It holds 4 reactions and 9 genes.
The model assigns no subsystems; reactions are grouped by the KEGG pathway of their KEGG reaction, so a group may be only a fragment of its pathway. Arrows are two-way because the pipeline did not curate directions.

- H2O + NAD(+) + L-glutamate <=> H(+) + NADH(2-) + NH4(+) + 2-oxoglutarate in the intracellular. L-glutamate:NAD+ oxidoreductase (deaminating) (EC 1.4.1.2, 1.4.1.3, 1.4.1.4), encoded by BMNI_I1740 or BMNI_I0223 or BMNI_I0310 or BMNI_I1443 or BMNI_II0051 or BMNI_II0052.
- H(+) + L-cysteate(1-) <=> CO(2) + taurine in the intracellular. 3-Sulfo-L-alanine carboxy-lyase (taurine-forming) (EC 4.1.1.-, 4.1.1.15, 4.1.1.29), encoded by BMNI_II0319 or BMNI_II0320.
- H(+) + 3-sulfino-L-alanine <=> CO(2) + hypotaurine zwitterion in the intracellular. 3-Sulfino-L-alanine carboxy-lyase (EC 4.1.1.15, 4.1.1.29), encoded by BMNI_II0319 or BMNI_II0320.
- acetyl phosphate(2-) + ADP <=> acetate + ATP in the intracellular. ATP:acetate phosphotransferase (EC 2.7.2.1, 2.7.2.15), encoded by BMNI_II0350.